A KEGG organism pathway
Organism: Chryseobacterium sp. JV274 (Prokaryotes > Bacteria > Bacteroidota > Chryseobacterium)
Projected from a reference pathway through KEGG orthologs, so not all of it need apply to this organism.

Reaction sequence 1 (genes listed for only part of it)
1) D-Glucose 1-phosphate => UDP-glucose. Reaction R00289. No gene is listed for this step.
2) UDP-glucose => Amylose. Reaction R00292. No gene is listed for this step.
3) From the substrate of step 1: D-Glucose 1-phosphate => ADP-glucose. ATP + D-Glucose 1-phosphate <=> Diphosphate + ADP-glucose (R00948, EC 2.7.7.27). Catalysed by glucose-1-phosphate adenylyltransferase: glgC (CHRYMOREF3P_0754).
4) ADP-glucose => Amylose. ADP-glucose + Amylose <=> ADP + Amylose (R02421, EC 2.4.1.21). Catalysed by starch synthase: glgA (CHRYMOREF3P_0756), CHRYMOREF3P_3769.
5) Amylose <=> Starch (R02110, EC 2.4.1.18). Catalysed by 1,4-alpha-glucan branching enzyme: glgB (CHRYMOREF3P_0757).

Reaction sequence 2
1) Starch => D-Glucose 1-phosphate. Starch + Orthophosphate <=> Amylose + D-Glucose 1-phosphate (R02111, EC 2.4.1.1). Catalysed by glycogen phosphorylase: CHRYMOREF3P_3757; 4-alpha-glucanotransferase: CHRYMOREF3P_3446.
2) D-Glucose 1-phosphate <=> D-Glucose 6-phosphate (R08639, EC 5.4.2.2). Catalysed by phosphoglucomutase: pgcA (CHRYMOREF3P_0664).

Further reactions
- D-Glucose => D-Glucose 6-phosphate. ATP + D-Glucose <=> ADP + D-Glucose 6-phosphate (R00299, EC 2.7.1.2). Catalysed by glucokinase: CHRYMOREF3P_4290; glucokinase: CHRYMOREF3P_2774.
- alpha,alpha-Trehalose => D-Glucose. alpha,alpha-Trehalose + H2O <=> 2 D-Glucose (R00010, EC 3.2.1.28). Catalysed by alpha,alpha-trehalase: treA (CHRYMOREF3P_2090).
- D-Glucose 6-phosphate <=> D-Fructose 6-phosphate (R00771, EC 5.3.1.9). Catalysed by glucose-6-phosphate isomerase: pgi (CHRYMOREF3P_2653).
- Cellobiose => D-Glucose. Cellobiose + H2O <=> 2 D-Glucose (R00306, EC 3.2.1.21). Catalysed by beta-glucosidase: bglX (CHRYMOREF3P_1079), CHRYMOREF3P_1311, CHRYMOREF3P_1376, bglX (CHRYMOREF3P_4929).
- Cellodextrin => Cellobiose + D-Glucose. Cellodextrin + (n-2) H2O <=> (n-2) D-Glucose + Cellobiose (R02887, EC 3.2.1.21). Catalysed by beta-glucosidase: bglX, CHRYMOREF3P_1311, CHRYMOREF3P_1376.
- Starch => D-Glucose. Starch + H2O <=> D-Glucose + Starch (R01790, EC 3.2.1.3). Catalysed by glucan 1,4-alpha-glucosidase: susB (CHRYMOREF3P_4568).
- Starch <=> Dextrin + Maltose (R02112, EC 3.2.1.1). Catalysed by alpha-amylase: CHRYMOREF3P_1723, CHRYMOREF3P_2039, amyA (CHRYMOREF3P_2280).
- Maltose => D-Glucose + Amylose. Amylose + n D-Glucose <=> n Maltose (R05196, EC 2.4.1.25). Catalysed by 4-alpha-glucanotransferase: CHRYMOREF3P_3446.
- Dextrin => D-Glucose. Dextrin + H2O <=> D-Glucose + Dextrin (R01791, EC 3.2.1.3). Catalysed by glucan 1,4-alpha-glucosidase: susB.
- Maltodextrin => Maltose. Maltodextrin + H2O <=> Maltose (R11262, EC 3.2.1.1). Catalysed by alpha-amylase: CHRYMOREF3P_1723, CHRYMOREF3P_2039, amyA.
- Sucrose => D-Glucose + D-Fructose. Sucrose + H2O <=> D-Fructose + D-Glucose (R00801, EC 3.2.1.26). Catalysed by beta-fructofuranosidase: CHRYMOREF3P_1186.
- D-Fructose => D-Fructose 6-phosphate. ATP + D-Fructose <=> ADP + D-Fructose 6-phosphate (R00760, EC 2.7.1.4). Catalysed by fructokinase: CHRYMOREF3P_1185.
- Sucrose 6-phosphate => D-Fructose + D-Glucose 6-phosphate. Sucrose 6-phosphate + H2O <=> D-Fructose + D-Glucose 6-phosphate (R03921, EC 3.2.1.26). Catalysed by beta-fructofuranosidase: CHRYMOREF3P_1186.
- beta-D-Glucoside => D-Glucose. beta-D-Glucoside + H2O <=> D-Glucose + ROH (R03527, EC 3.2.1.21). Catalysed by beta-glucosidase: bglX, CHRYMOREF3P_1311, CHRYMOREF3P_1376.

Name of this pathway: Starch and sucrose metabolism - Chryseobacterium sp. JV274
KEGG pathway chrj00500
Class: Metabolism > Carbohydrate metabolism

Modules complete in this genome
- Glycogen biosynthesis, glucose-1P => glycogen/starch (M00854)
